Generated by homology with MetaCyc database (JunGeng/Microbiota-D3): pyruvate fermentation to ethanol I
Organism: Streptococcus gallolyticus subsp. gallolyticus DSM 16831
3 reactions and 2 genes.

1. alcohol dehydrogenase;ethanol dehydrogenase;NAD-dependent alcohol dehydrogenase;ethanol:NAD+ oxidoreductase, EC 1.1.1.1
   ethanol + NAD+ <-> acetaldehyde + NADH + H+  (system)
   Genes: adhE [WP_009853352.1]

2. acetaldehyde dehydrogenase (acylating);acetaldehyde dehydrogenase (acetylating);acylating aldehyde dehydrogenase, EC 1.2.1.10
   acetaldehyde + CoA + NAD+ <-> acetyl-CoA + NADH + H+  (system)
   Genes: adhE [WP_009853352.1]

3. pyruvate formate-lyase;pyruvate formate lyase, EC 2.3.1.54
   acetyl-CoA + formate <-> CoA + pyruvate  (system)
   Genes: WP_077497688.1

Genes: adhE, WP_077497688.1